One subsystem of P3_C5 (Mvgnu/glyclact), a genome-scale metabolic model of an organism or community that the file does not name: 121 reactions and 145 genes.
The model file names no subsystems; reactions are grouped by the subsystem or pathway that their identifiers have in BiGG, VMH, KEGG or MetaCyc, so a group may be only a fragment of its pathway.

reaction | equation | compartment | EC | gene rule | PMID
S-Propane-1,2-diol facilitated transport | (S)-Propane-1,2-diol [extracellular space] <-> (S)-Propane-1,2-diol [cytosol] | several | - | - | -
1,3-propanediol dehydrogenase | 3-Hydroxypropanal + H+ + Nicotinamide adenine dinucleotide phosphate - reduced <-> 1,3-Propanediol + Nicotinamide adenine dinucleotide phosphate | cytosol | - | BDJHCADA_03785 | -
2-Inosose dehydratase | 2-Inosose -> D-2,3-Diketo 4-deoxy-epi-inositol + H2O | cytosol | 4.2.1.44 | BDJHCADA_05304 | -
5-keto-D-gluconate 5-reductase | D-Gluconate + Nicotinamide adenine dinucleotide <-> 5-Dehydro-D-gluconate + H+ + Nicotinamide adenine dinucleotide - reduced | cytosol | - | BDJHCADA_01409 | -
L-idonate 5-dehydrogenase | 5-Dehydro-D-gluconate + H+ + Nicotinamide adenine dinucleotide - reduced <-> L-Idonate + Nicotinamide adenine dinucleotide | cytosol | 1.1.1.264, 1.1.1.366 | - | -
Alpha-amylase | 1,4-alpha-D-glucan -> Maltohexaose | cytosol | - | BDJHCADA_01066 | -
Maltodextrin glucosidase (maltohexaose) | H2O + Maltohexaose -> D-Glucose + Maltopentaose | cytosol | 3.2.1.20 | BDJHCADA_02699 or BDJHCADA_03615 | -
Xylose isomerase | D-Glucose <-> D-Fructose | cytosol | 5.3.1.5 | BDJHCADA_00670 or BDJHCADA_04405 | -
Hexokinase (D-fructose:ATP) | ATP + D-Fructose -> ADP + D-Fructose 6-phosphate + H+ | cytosol | 2.7.1.1, 2.7.1.4 | BDJHCADA_00480 or BDJHCADA_03732 | -
D-fructose 6-phosphate phosphatase | D-Fructose 6-phosphate + H2O -> D-Fructose + Phosphate | cytosol | - | BDJHCADA_02924 or BDJHCADA_03076 or BDJHCADA_03792 | -
Mannitol-1-phosphate 5-dehydrogenase | D-Mannitol 1-phosphate + Nicotinamide adenine dinucleotide <-> D-Fructose 6-phosphate + H+ + Nicotinamide adenine dinucleotide - reduced | cytosol | 1.1.1.17 | BDJHCADA_03590 | -
Mannose-6-phosphate isomerase | D-Mannose 6-phosphate <-> D-Fructose 6-phosphate | cytosol | 5.3.1.8 | BDJHCADA_02987 or BDJHCADA_05926 or BDJHCADA_06085 | -
Sorbitol-6-phosphate dehydrogenase | Nicotinamide adenine dinucleotide + D-Sorbitol 6-phosphate <-> D-Fructose 6-phosphate + H+ + Nicotinamide adenine dinucleotide - reduced | cytosol | 1.1.1.140 | BDJHCADA_03624 | -
Maltodextrin glucosidase (maltopentaose) | H2O + Maltopentaose -> D-Glucose + Maltotetraose | cytosol | 3.2.1.20, 3.2.1.74 | BDJHCADA_02699 or BDJHCADA_03615 | -
Maltodextrin glucosidase (maltotetraose) | H2O + Maltotetraose -> D-Glucose + Maltotriose | cytosol | - | BDJHCADA_02699 or BDJHCADA_03615 | -
Maltodextrin glucosidase (maltotriose) | H2O + Maltotriose -> D-Glucose + Maltose | cytosol | 3.2.1.20 | BDJHCADA_02699 or BDJHCADA_03615 | -
Maltose trehalose isomerase | Trehalose <-> Maltose | cytosol | 5.4.99.16 | BDJHCADA_05387 or BDJHCADA_06313 | -
Alpha-amylase (periplasm) | 1,4-alpha-D-glucan -> Maltohexaose | periplasm | - | BDJHCADA_04746 or BDJHCADA_05387 | -
Arbutin 6-phosphate glucohydrolase | Arbutin 6-phosphate + H2O -> D-Glucose 6-phosphate + Hydroquinone | cytosol | 3.2.1.86 | BDJHCADA_00233 or BDJHCADA_02823 or BDJHCADA_03825 or BDJHCADA_03942 | -
Phosphoglucomutase | D-Glucose 1-phosphate <-> D-Glucose 6-phosphate | cytosol | 5.4.2.2, 5.4.2.5, 5.4.2.8 | BDJHCADA_05422 | -
N-acetylmuramate 6-phosphate hydrolase | N-acetylmuramate 6-phosphate + H2O -> N-Acetyl-D-glucosamine 6-phosphate + D-Lactate | cytosol | 4.2.1.126 | BDJHCADA_01626 | -
N-acetylglucosamine-6-phosphate deacetylase | N-Acetyl-D-glucosamine 6-phosphate + H2O -> Acetate + D-Glucosamine 6-phosphate | cytosol | 3.5.1.25 | BDJHCADA_01694 or BDJHCADA_05609 or BDJHCADA_06218 | -
Glucosamine-6-phosphate deaminase | D-Glucosamine 6-phosphate + H2O -> D-Fructose 6-phosphate + Ammonium | cytosol | 3.5.99.6 | BDJHCADA_05610 or BDJHCADA_06219 | -
N-acetylmannosamine 6-phosphate epimerase | N-Acetyl-D-mannosamine 6-phosphate <-> N-Acetyl-D-glucosamine 6-phosphate | cytosol | 5.1.3.9 | BDJHCADA_05334 | -
N-Acetylneuraminate lyase | N-Acetylneuraminate -> N-Acetyl-D-mannosamine + Pyruvate | cytosol | 4.1.3.3 | BDJHCADA_02537 or BDJHCADA_05329 | -
Methylisocitrate lyase | Methylisocitrate <-> Pyruvate + Succinate | cytosol | 4.1.3.30 | BDJHCADA_04900 | -
Adenosine hydrolase | Adenosine + H2O -> Adenine + D-Ribose | cytosol | 3.2.2.1, 3.2.2.7, 3.2.2.8 | BDJHCADA_03281 | -
Ribokinase | ATP + D-Ribose -> ADP + H+ + Alpha-D-Ribose 5-phosphate | cytosol | 2.7.1.15 | BDJHCADA_01744 or BDJHCADA_06231 | -
Phosphopentomutase | Alpha-D-Ribose 1-phosphate <-> Alpha-D-Ribose 5-phosphate | cytosol | 5.4.2.2, 5.4.2.7 | BDJHCADA_00375 or BDJHCADA_02056 | -
Ribose 5-phosphate phosphatase | H2O + Alpha-D-Ribose 5-phosphate -> Phosphate + D-Ribose | cytosol | - | BDJHCADA_02924 or BDJHCADA_03076 or BDJHCADA_03792 | -
Alcohol dehydrogenase (glycerol) | D-Glyceraldehyde + H+ + Nicotinamide adenine dinucleotide - reduced <-> Glycerol + Nicotinamide adenine dinucleotide | cytosol | 1.1.1.21, 1.1.1.72 | BDJHCADA_00766 or BDJHCADA_01611 or BDJHCADA_02157 or BDJHCADA_06171 | -
Glycerol dehydrogenase | Glycerol + Nicotinamide adenine dinucleotide -> Dihydroxyacetone + H+ + Nicotinamide adenine dinucleotide - reduced | cytosol | 1.1.1.6 | BDJHCADA_03492 or BDJHCADA_04075 | -
Dihydroxyacetone phosphotransferase | Dihydroxyacetone + Phosphoenolpyruvate -> Dihydroxyacetone phosphate + Pyruvate | cytosol | 2.7.1.121 | BDJHCADA_00244 or (BDJHCADA_00244 and BDJHCADA_02370) or (BDJHCADA_02370 and BDJHCADA_05846) | -
Alkaline phosphatase | Dihydroxyacetone phosphate + H2O -> Dihydroxyacetone + Phosphate | cytosol | 3.1.3.1, 3.1.3.2 | BDJHCADA_01638 or BDJHCADA_01768 or BDJHCADA_02183 | -
L-fuculose 1-phosphate aldolase | L-Fuculose 1-phosphate <-> Dihydroxyacetone phosphate + L-Lactaldehyde | cytosol | 4.1.2.17 | BDJHCADA_03352 | -
Rhamnulose-1-phosphate aldolase | L-Rhamnulose 1-phosphate <-> Dihydroxyacetone phosphate + L-Lactaldehyde | cytosol | 4.1.2.19 | BDJHCADA_00763 | -
Tagatose-bisphosphate aldolase | D-Tagatose 1,6-biphosphate <-> Dihydroxyacetone phosphate + Glyceraldehyde 3-phosphate | cytosol | 4.1.2.40 | - | -
Lacaldehyde reductase (S-propane-1,2-diol forming) | H+ + L-Lactaldehyde + Nicotinamide adenine dinucleotide phosphate - reduced -> (S)-Propane-1,2-diol + Nicotinamide adenine dinucleotide phosphate | cytosol | - | BDJHCADA_06106 | -
Glycerol kinase | ATP + Glycerol -> ADP + Glycerol 3-phosphate + H+ | cytosol | 2.7.1.30 | BDJHCADA_01979 | -
Glycerol-3-phosphatase | Glycerol 3-phosphate + H2O -> Glycerol + Phosphate | cytosol | 3.1.3.2, 3.1.3.21 | BDJHCADA_03076 | -
Aldehyde dehydrogenase (propanal, NADP) | H2O + Nicotinamide adenine dinucleotide phosphate + Propanal -> 2 H+ + Nicotinamide adenine dinucleotide phosphate - reduced + Propionate (n-C3:0) | cytosol | - | BDJHCADA_03785 | -
Propionate kinase | ADP + Propanoyl phosphate <-> ATP + Propionate (n-C3:0) | cytosol | 2.7.2.15 | BDJHCADA_01889 | -
Aldehyde dehydrogenase (butanal, NAD) | Butanal + H2O + Nicotinamide adenine dinucleotide -> Butyrate (n-C4:0) + 2 H+ + Nicotinamide adenine dinucleotide - reduced | cytosol | - | - | -
Acetyl-CoA:butyrate-CoA transferase | Acetyl-CoA + Butyrate (n-C4:0) -> Acetate + Butanoyl-CoA | cytosol | 2.8.3.8 | - | -
Allantoate amidohydrolase | Allantoate + 2 H2O + 2 H+ -> CO2 + 2 Ammonium + (-)-Ureidoglycolate | cytosol | 3.5.3.9 | BDJHCADA_04040 or BDJHCADA_04125 | -
Altronate hydrolase | D-Altronate -> 2-Dehydro-3-deoxy-D-gluconate + H2O | cytosol | 4.2.1.7 | BDJHCADA_05853 | -
2-dehydro-3-deoxygluconokinase | 2-Dehydro-3-deoxy-D-gluconate + ATP -> 2-Dehydro-3-deoxy-D-gluconate 6-phosphate + ADP + H+ | cytosol | 2.7.1.178, 2.7.1.45 | BDJHCADA_00292 or BDJHCADA_05483 | -
L-fucose isomerase | D Arabinose <-> D-Ribulose | cytosol | 5.3.1.3 | BDJHCADA_03354 | -
L-arabinose isomerase | L-Arabinose <-> L-Ribulose | cytosol | 5.3.1.4, 5.3.1.5 | BDJHCADA_00257 | -
L-ribulokinase (L-ribulose) | ATP + L-Ribulose -> ADP + H+ + L-Ribulose 5-phosphate | cytosol | 2.7.1.16 | BDJHCADA_00255 | -
L-ribulose-phosphate 4-epimerase | L-Ribulose 5-phosphate <-> D-Xylulose 5-phosphate | cytosol | 5.1.3.4 | BDJHCADA_00256 | -
L-ascorbate 6-phosphate lactonase | L-ascorbate-6-phosphate + H2O -> 3-keto-L-gulonate-6-phosphate + H+ | cytosol | 3.1.1.- | - | -
3-keto-L-gulonate 6-phosphate decarboxylase | 3-keto-L-gulonate-6-phosphate + H+ -> CO2 + L-Xylulose 5-phosphate | cytosol | 4.1.1.85 | - | -
L-xylulose 5-phosphate 3-epimerase | L-Xylulose 5-phosphate -> L-Ribulose 5-phosphate | cytosol | 5.-.-.-, 5.1.3.22 | BDJHCADA_02211 | -
6-phospho-beta-glucosidase | 6-Phospho-beta-D-glucosyl-(1,4)-D-glucose + H2O -> D-Glucose 6-phosphate + D-Glucose | cytosol | - | BDJHCADA_02823 or BDJHCADA_03825 | -
3,5-cyclic-nucleotide phosphodiesterase | Cyclic diguanosine monophosphate + H2O -> 5-Phosphoguanylyl(3->5)guanosine + H+ | cytosol | - | BDJHCADA_00626 or BDJHCADA_00711 or BDJHCADA_00791 or BDJHCADA_00947 or BDJHCADA_02533 or BDJHCADA_02689 or BDJHCADA_03027 or BDJHCADA_03061 or BDJHCADA_05892 | -
Cytidine hydrolase | Cytidine + H2O -> Cytosine + D-Ribose | cytosol | 3.2.2.3, 3.2.2.8 | BDJHCADA_03281 or BDJHCADA_04849 | -
2-Deoxy-5-Keto-D-gluconate kinase | ATP + 2-Deoxy-5-keto-D-gluconic acid -> ADP + 2-Deoxy-5-keto-D-gluconic acid 6-phosphate + H+ | cytosol | 2.7.1.92 | BDJHCADA_05309 | -
2-Deoxy-5-keto-D-gluconate 6-phosphate aldolase | 2-Deoxy-5-keto-D-gluconic acid 6-phosphate -> Dihydroxyacetone phosphate + Malonate semialdehyde | cytosol | 4.1.2.29 | - | -
2,3-diaminopropionate amonnia lyase | 2,3-diaminopropionate + H2O + H+ -> 2 Ammonium + Pyruvate | cytosol | 4.3.1.15 | - | -
Diacetylchitobiose-6-phosphate hydrolase | Diacetylchitobiose-6-phosphate + H2O -> N-Acetyl-D-glucosamine 6-phosphate + N-Acetyl-D-glucosamine | cytosol | - | BDJHCADA_04080 | -
2,4-dihydroxyhept-2-ene-1,7-dioic acid aldolase | 2,4-Dihydroxyhept-2-enedioate -> Pyruvate + Succinic semialdehyde | cytosol | 4.1.2.52 | - | -
2,5-diketo-D-gluconate reductase | 2,5-diketo-D-gluconate + H+ + Nicotinamide adenine dinucleotide phosphate - reduced -> 2-Dehydro-L-gulonate + Nicotinamide adenine dinucleotide phosphate | cytosol | - | BDJHCADA_04925 | -
2-dehydro-L-gulonate reductase (NADH) | 2-Dehydro-L-gulonate + H+ + Nicotinamide adenine dinucleotide - reduced -> L-Idonate + Nicotinamide adenine dinucleotide | cytosol | - | - | -
Deoxyribokinase | ATP + Deoxyribose -> 2-Deoxy-D-ribose 5-phosphate + ADP + H+ | cytosol | 2.7.1.15 | BDJHCADA_01744 | -
Deoxyribose-phosphate aldolase | 2-Deoxy-D-ribose 5-phosphate -> Acetaldehyde + Glyceraldehyde 3-phosphate | cytosol | 4.1.2.4 | BDJHCADA_04414 | -
Aldehyde dehydrogenase (acetaldehyde, NADP) | Acetaldehyde + H2O + Nicotinamide adenine dinucleotide phosphate -> Acetate + 2 H+ + Nicotinamide adenine dinucleotide phosphate - reduced | cytosol | 1.2.1.-, 1.2.1.4, 1.2.1.5 | BDJHCADA_02322 or BDJHCADA_03649 or BDJHCADA_03785 | -
Phosphopentomutase 2 (deoxyribose) | 2-Deoxy-D-ribose 1-phosphate <-> 2-Deoxy-D-ribose 5-phosphate | cytosol | 5.4.2.7 | BDJHCADA_00375 or BDJHCADA_02056 | -
D-fructose 1-phosphate phosphatase | D-Fructose 1-phosphate + H2O -> D-Fructose + Phosphate | cytosol | - | BDJHCADA_02924 or BDJHCADA_03076 or BDJHCADA_03792 | -
L-fucose isomerase | L-Fucose <-> L-fuculose | cytosol | 5.3.1.3 | BDJHCADA_03354 | -
L-fuculokinase | ATP + L-fuculose -> ADP + L-Fuculose 1-phosphate + H+ | cytosol | 2.7.1.51 | - | -
Beta-fructofuranosidase | H2O + Sucrose 6-phosphate -> D-Fructose + D-Glucose 6-phosphate | cytosol | 3.2.1.26 | BDJHCADA_00481 or BDJHCADA_03451 | -
Fructose-1-phosphate kinase | ATP + D-Fructose 1-phosphate -> ADP + D-Fructose 1,6-bisphosphate + H+ | cytosol | 2.7.1.56 | BDJHCADA_02196 | -
Galactarate dehydratase | D-Galactarate -> 5-Dehydro-4-deoxy-D-glucarate + H2O | cytosol | 4.2.1.42 | BDJHCADA_03221 | -
5-dehydro-4-deoxyglucarate aldolase | 5-Dehydro-4-deoxy-D-glucarate -> 2-Hydroxy-3-oxopropanoate + Pyruvate | cytosol | 4.1.2.20 | - | -
Hydroxypyruvate isomerase | Hydroxypyruvate <-> 2-Hydroxy-3-oxopropanoate | cytosol | 5.3.1.22 | - | -
Tartronate semialdehyde reductase | 2-Hydroxy-3-oxopropanoate + H+ + Nicotinamide adenine dinucleotide - reduced <-> (R)-Glycerate + Nicotinamide adenine dinucleotide | cytosol | 1.1.1.60 | BDJHCADA_02912 | -
A-galactosidase (melibiose) | H2O + Melibiose -> D-Galactose + D-Glucose | cytosol | 3.2.1.22 | BDJHCADA_00499 or BDJHCADA_03615 or BDJHCADA_03669 or BDJHCADA_05623 or BDJHCADA_06249 | -
Galactokinase | ATP + D-Galactose <-> ADP + Alpha-D-Galactose 1-phosphate + H+ | cytosol | 2.7.1.6 | BDJHCADA_01191 or BDJHCADA_03788 or BDJHCADA_04042 | -
Galactitol-1-phosphate dehydrogenase | Galactitol 1-phosphate + Nicotinamide adenine dinucleotide <-> H+ + Nicotinamide adenine dinucleotide - reduced + D-Tagatose 6-phosphate | cytosol | 1.1.1.251 | BDJHCADA_00880 or BDJHCADA_01611 or BDJHCADA_03263 | -
Phosphofructokinase | ATP + D-Tagatose 6-phosphate -> ADP + H+ + D-Tagatose 1,6-biphosphate | cytosol | 2.7.1.11, 2.7.1.144, 2.7.1.56 | BDJHCADA_04650 | -
Glucuronate isomerase (D-glucuronate) | D-Glucuronate <-> D-Fructuronate | cytosol | 5.3.1.12 | BDJHCADA_05856 | -
Mannonate oxidoreductase | D-Mannonate + Nicotinamide adenine dinucleotide <-> D-Fructuronate + H+ + Nicotinamide adenine dinucleotide - reduced | cytosol | 1.1.1.57 | BDJHCADA_03818 | -
Glucuronate isomerase (D-galacturonate) | D-Galacturonate <-> D-Tagaturonate | cytosol | 5.3.1.12 | BDJHCADA_05856 | -
Tagaturonate reductase | D-Altronate + Nicotinamide adenine dinucleotide <-> H+ + Nicotinamide adenine dinucleotide - reduced + D-Tagaturonate | cytosol | 1.1.1.58 | BDJHCADA_05854 | -
Hydroxypyruvate reductase (NADH) | H+ + Hydroxypyruvate + Nicotinamide adenine dinucleotide - reduced -> (R)-Glycerate + Nicotinamide adenine dinucleotide | cytosol | 1.1.1.26, 1.1.1.29, 1.1.1.81 | BDJHCADA_01969 | -
Hydroxypyruvate reductase (NADPH) | H+ + Hydroxypyruvate + Nicotinamide adenine dinucleotide phosphate - reduced -> (R)-Glycerate + Nicotinamide adenine dinucleotide phosphate | cytosol | 1.1.1.79, 1.1.1.81 | BDJHCADA_01969 | -
Ketoinositol reductase | 2-Inosose + H+ + Nicotinamide adenine dinucleotide phosphate - reduced -> Myo-Inositol + Nicotinamide adenine dinucleotide phosphate | cytosol | - | BDJHCADA_01686 or BDJHCADA_05310 | -
B-galactosidase | H2O + Lactose -> D-Galactose + D-Glucose | cytosol | 3.2.1.108, 3.2.1.23 | BDJHCADA_00191 or BDJHCADA_01414 or BDJHCADA_02838 or BDJHCADA_03593 or BDJHCADA_05540 | -
B-galactosidase | H2O + Lactose -> D-Galactose + D-Glucose | periplasm | 3.2.1.108, 3.2.1.23 | BDJHCADA_03524 | -
2-O-alpha-mannosyl-6-phosphate-D-glycerate hydrolase | H2O + 2(alpha-D-Mannosyl-6-phosphate)-D-glycerate -> (R)-Glycerate + D-Mannose 6-phosphate | cytosol | 3.2.1.170 | BDJHCADA_03578 | -
Mannose 6-phosphate phosphatase | H2O + D-Mannose 6-phosphate -> D-Mannose + Phosphate | cytosol | - | BDJHCADA_02924 or BDJHCADA_03076 | -
Hexokinase (D-mannose:ATP) | ATP + D-Mannose -> ADP + H+ + D-Mannose 6-phosphate | cytosol | 2.7.1.1, 2.7.1.7 | BDJHCADA_05335 | -
Phosphomannomutase | D-Mannose 1-phosphate <-> D-Mannose 6-phosphate | cytosol | 5.4.2.8 | BDJHCADA_01189 | -
3-Methylbutanoyl-CoA:(acceptor) 2,3-oxidoreductase | Flavin adenine dinucleotide oxidized + Isovaleryl-CoA <-> 3-Methylbut-2-enoyl-CoA + Flavin adenine dinucleotide reduced | cytosol | 1.3.8.4, 1.3.8.7, 1.3.99.10 | - | -
2-methylcitrate dehydratase | 2-Methylcitrate -> Cis-2-Methylaconitate + H2O | cytosol | 4.2.1.79 | - | -
2-methylisocitrate dehydratase | Cis-2-Methylaconitate + H2O <-> Methylisocitrate | cytosol | 4.2.1.99 | BDJHCADA_05109 | -
Maltodextrin glucosidase (maltoheptaose) | H2O + Maltoheptaose -> D-Glucose + Maltohexaose | cytosol | 3.2.1.20 | BDJHCADA_02699 or BDJHCADA_03615 | -
Methylmalonyl-CoA mutase | Succinyl-CoA -> (R)-Methylmalonyl-CoA | cytosol | 5.4.99.2 | - | -
Methylmalonyl-CoA epimerase | (R)-Methylmalonyl-CoA <-> (S)-Methylmalonyl-CoA | cytosol | 5.1.99.1 | BDJHCADA_03414 | -
Methylmalonyl-CoA decarboxylase | H+ + (S)-Methylmalonyl-CoA -> CO2 + Propanoyl-CoA | cytosol | 4.1.1.41, 4.1.1.9 | - | -
Propanoyl-CoA:NADP+ 2-oxidoreductase | Nicotinamide adenine dinucleotide phosphate + Propanoyl-CoA <-> H+ + Nicotinamide adenine dinucleotide phosphate - reduced + Propenoyl-CoA | cytosol | 1.3.1.-, 1.3.1.84 | BDJHCADA_06171 | -
Phosphate acetyltransferase | Phosphate + Propanoyl-CoA -> Coenzyme A + Propanoyl phosphate | cytosol | 2.3.1.222, 2.3.1.8 | BDJHCADA_01436 | -
D-mannonate hydrolyase | D-Mannonate -> 2-Dehydro-3-deoxy-D-gluconate + H2O | cytosol | 4.2.1.8 | BDJHCADA_03819 | -
2-Oxobutanoate formate lyase | 2-Oxobutanoate + Coenzyme A -> Formate + Propanoyl-CoA | cytosol | 2.3.1.54 | BDJHCADA_02155 or BDJHCADA_02156 | -
2-oxopent-4-enoate hydratase | H2O + 2-Oxopent-4-enoate -> 4-Hydroxy-2-oxopentanoate | cytosol | 4.2.1.80 | - | -
4-hydroxy-2-oxopentanoate aldolase | 4-Hydroxy-2-oxopentanoate -> Acetaldehyde + Pyruvate | cytosol | 4.1.2.n4, 4.1.3.39 | BDJHCADA_03026 | -
Phosphoglycolate phosphatase | 2-Phosphoglycolate + H2O -> Glycolate + Phosphate | cytosol | 3.1.3.18 | BDJHCADA_00104 or BDJHCADA_00177 or BDJHCADA_03375 or BDJHCADA_03589 or BDJHCADA_04019 or BDJHCADA_05874 | -
Propane-1,2-diol:NADP+ 1-oxidoreductase | H+ + D-Lactaldehyde + Nicotinamide adenine dinucleotide phosphate - reduced -> (R)-Propane-1,2-diol + Nicotinamide adenine dinucleotide phosphate | cytosol | 1.1.1 | BDJHCADA_06106 | -
L-rhamnose isomerase | L-Rhamnose <-> L-Rhamnulose | cytosol | 5.3.1.14 | BDJHCADA_03630 | -
Rhamnulokinase | ATP + L-Rhamnulose -> ADP + H+ + L-Rhamnulose 1-phosphate | cytosol | 2.7.1.5 | BDJHCADA_00765 or BDJHCADA_03353 or BDJHCADA_03629 | -
Ribulose-5-Phosphate Phosphatase | H2O + D-Ribulose 5-phosphate -> Phosphate + D-Ribulose | cytosol | - | BDJHCADA_03792 | -
Sucrose hydrolyzing enzyme | H2O + Sucrose -> D-Fructose + D-Glucose | cytosol | 2.4.1.10, 2.4.1.4, 2.4.1.9, 3.2.1.10, 3.2.1.20, 3.2.1.26, 3.2.1.48 | BDJHCADA_00481 or BDJHCADA_02699 or BDJHCADA_03449 or BDJHCADA_03451 | -
Trehalose-6-phosphate hydrolase | H2O + Alpha,alpha'-Trehalose 6-phosphate -> D-Glucose 6-phosphate + D-Glucose | cytosol | 3.2.1.122, 3.2.1.93 | BDJHCADA_00376 or BDJHCADA_04207 or BDJHCADA_05387 | -
Alpha,alpha-trehalase (periplasm) | H2O + Trehalose -> 2 D-Glucose | periplasm | 3.2.1.28 | BDJHCADA_04215 | -
TREP | Phosphate + Trehalose -> D-Glucose 1-phosphate + D-Glucose | cytosol | - | BDJHCADA_01043 | -
UDPglucose 4-epimerase | UDPglucose <-> UDPgalactose | cytosol | 5.1.3.2 | BDJHCADA_01297 or BDJHCADA_01349 or BDJHCADA_02275 or BDJHCADA_02638 or BDJHCADA_03089 or BDJHCADA_03787 or BDJHCADA_06080 or BDJHCADA_06084 | -
Uridine hydrolase | H2O + Uridine -> D-Ribose + Uracil | cytosol | 3.2.2.3 | BDJHCADA_03281 or BDJHCADA_04849 | -
Acyl-CoA dehydrogenase (pentanoyl-CoA) | Flavin adenine dinucleotide oxidized + Pentanoyl-CoA <-> Flavin adenine dinucleotide reduced + Pent-2-enoyl-CoA | cytosol | - | - | -
Xylose isomerase | D-Xylose <-> D-Xylulose | cytosol | 5.3.1.5 | BDJHCADA_04405 | -
Xylulokinase | ATP + D-Xylulose -> ADP + H+ + D-Xylulose 5-phosphate | cytosol | 2.7.1.17 | BDJHCADA_04404 | -

Subsystem: Alternate Carbon Metabolism